One subsystem of conversion (BioSystemsUM/merlinv4_paper), a genome-scale metabolic model of an organism or community that the file does not name: 8 reactions and 8 genes.
The model file names no subsystems; reactions are grouped by the subsystem or pathway that their identifiers have in BiGG, VMH, KEGG or MetaCyc, so a group may be only a fragment of its pathway.

reaction | equation | compartment | EC | gene rule | PMID
Hydrogencyanide+Mercaptopyruvate=>H++Pyruvate+Thiocyanate | Hydrogen cyanide_CHN + Mercaptopyruvate_C3H3O3S -> H+_H + Pyruvate_C3H3O3 + Thiocyanate_CNS | 4 | 2.8.1.2 | BP2280 | -
3-Sulfino-L-alanine+H+=>L-Alanine+Sulfurdioxide | 3-Sulfino-L-alanine_C3H5NO4S + 2 H+_H -> L-Alanine_C3H7NO2 + Sulfur dioxide_O2S | 4 | 4.4.1.1, 4.1.1.12 | BP1842 | -
Glutaredoxin(reduced)+3'-Phosphoadenylylsulfate=>H++Adenosine3',5'-bisphosphate+Glutaredoxin(oxidized)+Sulfite | Glutaredoxin (reduced)_XH2 + 3'-Phosphoadenylyl sulfate_C10H11N5O13P2S -> 2 H+_H + Adenosine 3',5'-bisphosphate_C10H11N5O10P2 + Glutaredoxin (oxidized)_X + Sulfite_O3S | 4 | 1.8.4.8 | BP0605 | -
H2OH2O+CysGlyC5H10N2O3S=>L-Cysteine+Glycine | H2O H2O_H2O + Cys Gly C5H10N2O3S_C5H10N2O3S -> L-Cysteine_C3H7NO2S + Glycine_C2H5NO2 | 4 | 3.4.13.18, 3.4.11.2, 3.4.11.1, 3.4.11.23 | BP0869 | -
L-Cysteine+H2OH2O=>Pyruvate+Hydrogensulfide+Ammonium | L-Cysteine_C3H7NO2S + H2O H2O_H2O -> Pyruvate_C3H3O3 + Hydrogen sulfide_H2S + Ammonium_H4N | 4 | 4.4.1.28, 4.4.1.8, 4.4.1.1 | BP0815 | -
O-Acetyl-L-serine+Hydrogensulfide=>L-Cysteine+H++Acetate | O-Acetyl-L-serine_C5H9NO4 + Hydrogen sulfide_H2S -> L-Cysteine_C3H7NO2S + H+_H + Acetate_C2H3O2 | 4 | 2.5.1.65, 2.5.1.47 | BP0958 | -
ATPC10H12N5O13P3+H2OH2O+GTPC10H12N5O14P3+Sulfate=>Adenosine5'-phosphosulfate+Diphosphate+GDPC10H12N5O11P2+Phosphate | ATP C10H12N5O13P3_C10H12N5O13P3 + H2O H2O_H2O + GTP C10H12N5O14P3_C10H12N5O14P3 + Sulfate_O4S -> Adenosine 5'-phosphosulfate_C10H12N5O10PS + Diphosphate_HO7P2 + GDP C10H12N5O11P2_C10H12N5O11P2 + Phosphate_HO4P | 4 | 2.7.7.4 | BP0970A | -
L-Serine+Acetyl-CoA<=>CoenzymeA+O-Acetyl-L-serine | L-Serine_C3H7NO3 + Acetyl-CoA_C23H34N7O17P3S <-> Coenzyme A_C21H32N7O16P3S + O-Acetyl-L-serine_C5H9NO4 | 4 | 2.3.1.30 | BP1972 | -

Genes: BP2280, BP1842, BP0605, BP0869, BP0958, BP0970A, BP0815, BP1972

Subsystem: Cysteine Metabolism